One subsystem of AGORA2 Helicobacter pylori Puno135, a genome-scale metabolic model of Helicobacter pylori Puno135, version 2.01: 9 reactions and 12 genes.
Reactions are grouped by the subsystem they have in other AGORA2 strains.

1. Carbamoyl-Phosphate Synthase (Glutamine-Hydrolysing), EC 6.3.5.5
   2 ATP + L-glutamine + H2O + Bicarbonate → 2 ADP + Carbamoyl phosphate + L-glutamate + 2 H+ + phosphate  (cytoplasm)
   Genes: 1055529.4.1260_4.peg or 1055529.4.901_1.peg
   Rhea 18636; KEGG R00575; MetaNetX MNXR96485

2. aspartate carbamoyltransferase, EC 2.1.3.2
   L-aspartate + Carbamoyl phosphate → N-Carbamoyl-L-aspartate + H+ + phosphate  (cytoplasm)
   Genes: 1055529.4.369_5.peg
   Rhea 20016; KEGG R01397; MetaNetX MNXR96080

3. Dihydroorotase, EC 3.5.2.3
   (S)-dihydroorotate + H2O ⇌ N-Carbamoyl-L-aspartate + H+  (cytoplasm)
   Genes: 1055529.4.567_6.peg
   Rhea 24299; KEGG R01993; MetaNetX MNXR97428

4. CTP Synthase (Glutamine), EC 6.3.4.2
   ATP + L-glutamine + H2O + UTP → ADP + CTP + L-glutamate + 2 H+ + phosphate  (cytoplasm)
   Genes: 1055529.4.349_19.peg
   Rhea 26429; KEGG R00573; MetaNetX MNXR96945

5. dihydoorotic acid dehydrogenase (quinone8), EC 1.3.5.2
   (S)-dihydroorotate + Ubiquinone-8 → Orotate + Ubiquinol-8  (cytoplasm)
   Genes: 1055529.4.443_7.peg
   MetaNetX MNXR68704

6. Orotidine-5-phosphate pyrophosphate phosphoribosyltransferase, EC 2.4.2.10
   Orotate + 5-Phospho-alpha-D-ribose 1-diphosphate → Orotidine 5-phosphate + Diphosphate  (cytoplasm)
   Genes: 1055529.4.1282_13.peg
   MetaNetX MNXR69599

7. Orotidine-5-Phosphate Decarboxylase, EC 4.1.1.23
   H+ + Orotidine 5-phosphate → CO2 + UMP  (cytoplasm)
   Genes: 1055529.4.5_14.peg
   Rhea 11599; KEGG R00965; MetaNetX MNXR102190

8. dihydroorotic acid (menaquinone-8), EC 1.3.5.2
   (S)-dihydroorotate + Menaquinone 8 → Menaquinol 8 + Orotate  (cytoplasm)
   Genes: 1055529.4.443_7.peg
   MetaNetX MNXR26702

9. yUMP synthetase, EC 4.2.1.70
   alpha-D-Ribose 5-phosphate + uracil ⇌ H2O + Pseudouridine 5-phosphate  (cytoplasm)
   Genes: (unknown gene and HPPN135_RS05435) or (unknown gene and HPPN135_RS07205 and unknown gene and (HPPN135_RS01720 or HPPN135_RS03570) and unknown genes
   MetaNetX MNXR70083

Subsystem: Pyrimidine synthesis